Path2Models BMID000000141121: Glyoxylate and dicarboxylate metabolism
Organism: Klebsiella variicola (strain At-22)
38 reactions and 85 genes.
The model assigns no subsystems; reactions are grouped by the KEGG pathway of their KEGG reaction, so a group may be only a fragment of its pathway. Arrows are two-way because the pipeline did not curate directions.

- H2O + cis-aconitate(3-) <-> isocitrate(3-) in the intracellular. isocitrate hydro-lyase (cis-aconitate-forming) (EC 4.2.1.3), encoded by Kvar_3041 or Kvar_4258 or Kvar_4365. KEGG R01900.
- isocitrate(3-) <-> succinate(2-) + glyoxylate in the intracellular. isocitrate glyoxylate-lyase (succinate-forming) (EC 4.1.3.1), encoded by Kvar_4850. KEGG R00479.
- H2O + acetyl-CoA(4-) + glyoxylate <-> H(+) + CoA + (S)-malate in the intracellular. acetyl-CoA:glyoxylate C-acetyltransferase (thioester-hydrolysing, carboxymethyl-forming) (EC 2.3.3.9, 4.1.3.2), encoded by Kvar_4851 or MetaCyc_GHXG_4936_MONOMER. KEGG R00472.
- H(+) + NADH(2-) + oxaloacetate <-> NAD(+) + (S)-malate in the intracellular. (S)-malate:NAD+ oxidoreductase (EC 1.1.1.299, 1.1.1.37, 1.1.1.38), encoded by Kvar_0455 or MetaCyc_GHXG_1457_MONOMER or MetaCyc_GHXG_2852_MONOMER. KEGG R00342.
- CoA + ATP + (S)-malate <-> (S)-malyl-CoA + ADP + phosphate in the intracellular. (S)-Malate:CoA ligase (ADP-forming) (EC 6.2.1.9), encoded by MetaCyc_GHXG_3693_MONOMER. KEGG R01256.
- acetyl-CoA(4-) + glyoxylate <-> (S)-malyl-CoA in the intracellular. (3S)-3-carboxy-3-hydroxypropanoyl-CoA glyoxylate-lyase (acetyl-CoA-forming) (EC 4.1.3.24), no gene assigned. KEGG R00473.
- H(+) + NADH(2-) + 3-hydroxypyruvate <-> D-glycerate + NAD(+) in the intracellular. D-Glycerate:NAD+ 2-oxidoreductase (EC 1.1.1.26, 1.1.1.29, 1.1.1.79, 1.1.1.81), encoded by Kvar_1089 or Kvar_3058 or Kvar_3325 or Kvar_4342. KEGG R01388.
- H(+) + 3-phospho-D-glycerate + ADP <-> D-glycerate + ATP in the intracellular. ATP:(R)-glycerate 3-phosphotransferase (EC 2.7.1.31), encoded by Kvar_0561 or Kvar_0926 or MetaCyc_GHXG_569_MONOMER or MetaCyc_GHXG_942_MONOMER. KEGG R01514.
- H(+) + 3-hydroxypyruvate + NADPH <-> D-glycerate + NADP(+) in the intracellular. D-Glycerate:NADP+ 2-oxidoreductase (EC 1.1.1.79, 1.1.1.81, 1.1.1.92), encoded by Kvar_1089 or Kvar_3058 or Kvar_3325 or Kvar_4342 or MetaCyc_GHXG_3105_MONOMER. KEGG R01392.
- H(+) + NADH(2-) + 2-hydroxy-3-oxopropanoate <-> D-glycerate + NAD(+) in the intracellular. (R)-Glycerate:NAD+ oxidoreductase (EC 1.1.1.-, 1.1.1.60), encoded by Kvar_0560. KEGG R01745.
- H(+) + 2-hydroxy-3-oxopropanoate + NADPH <-> D-glycerate + NADP(+) in the intracellular. (R)-Glycerate:NADP+ oxidoreductase (EC 1.1.1.60), encoded by Kvar_0560 or MetaCyc_GHXG_568_MONOMER. KEGG R01747.
- H(+) + NADPH + glyoxylate <-> glycolate + NADP(+) in the intracellular. glycolate:NADP+ oxidoreductase (EC 1.1.1.26, 1.1.1.79), encoded by Kvar_1089 or Kvar_3325. KEGG R00465.
- H2O + glycolaldehyde + NAD(+) <-> 2 H(+) + NADH(2-) + glycolate in the intracellular. glycolaldehyde:NAD+ oxidoreductase (EC 1.2.1.21), encoded by Kvar_2858 or MetaCyc_GHXG_2905_MONOMER. KEGG R01333.
- H2O + 2-phosphonatoglycolate(3-) <-> glycolate + phosphate in the intracellular. 2-Phosphoglycolate phosphohydrolase (EC 3.1.3.18), encoded by Kvar_0345 or MetaCyc_GHXG_346_MONOMER. KEGG R01334.
- hydrogen peroxide + glyoxylate <-> glycolate + dioxygen in the intracellular. Glycolate:oxygen 2-oxidoreductase (EC 1.1.3.-, 1.1.3.15), encoded by Kvar_1089 or Kvar_3325. KEGG R00475.
- H(+) + NADH(2-) + glyoxylate <-> glycolate + NAD(+) in the intracellular. Glycolate:NAD+ oxidoreductase (EC 1.1.1.26, 1.1.1.29, 1.1.1.79), encoded by Kvar_1089 or Kvar_3325. KEGG R00717.
- AH2 + glyoxylate <-> glycolate + an oxidized electron acceptor in the intracellular. glycolate:acceptor 2-oxidoreductase (EC 1.1.99.14), encoded by Kvar_1089 or Kvar_3325. KEGG R00476.
- formate + NAD(+) <-> NADH(2-) + CO(2) in the intracellular. Formate:NAD+ oxidoreductase (EC 1.2.1.2), encoded by Kvar_2184 or Kvar_2438 or Kvar_2439 or Kvar_2440 or Kvar_4765 or Kvar_5032 or Kvar_5033 or Kvar_5034 or Kvar_5035 or MetaCyc_GHXG_2228_MONOMER or MetaCyc_GHXG_2486_MONOMER or MetaCyc_GHXG_2487_MONOMER or MetaCyc_GHXG_5143_MONOMER or MetaCyc_GHXG_5144_MONOMER. KEGG R00519.
- glycine + (6S)-5,6,7,8-tetrahydrofolate + NAD(+) <-> NADH(2-) + CO(2) + NH4(+) + (6R)-5,10-methylenetetrahydrofolate in the intracellular. glycine synthase (EC 1.4.4.2, 1.8.1.4, 2.1.2.10), encoded by Kvar_0728 or Kvar_0727 or MetaCyc_GHXG_741_MONOMER. KEGG R01221.
- H(+) + CO(2) + ferrocytochrome b1 <-> formate + ferricytochrome b1 in the intracellular. Formate:ferricytochrome-b1 oxidoreductase (EC 1.2.2.1), encoded by MetaCyc_GHXG_2228_MONOMER or MetaCyc_GHXG_2486_MONOMER or MetaCyc_GHXG_2487_MONOMER or MetaCyc_GHXG_5143_MONOMER or MetaCyc_GHXG_5144_MONOMER. KEGG R03146.
- H2O + 10-formyltetrahydrofolate(2-) <-> H(+) + formate + (6S)-5,6,7,8-tetrahydrofolate in the intracellular. 10-Formyltetrahydrofolate amidohydrolase (EC 3.5.1.10), encoded by Kvar_1975 or MetaCyc_GHXG_2019_MONOMER. KEGG R00944.
- formate + L-glutamate <-> N-formyl-L-glutamate(2-) + H2O in the intracellular. N-Formyl-L-glutamate amidohydrolase (EC 3.5.1.68), no gene assigned. KEGG R00525.
- (6R)-5,10-methylenetetrahydrofolate + H2O + glycine <-> L-serine + (6S)-5,6,7,8-tetrahydrofolate in the intracellular. 5,10-Methylenetetrahydrofolate:glycine hydroxymethyltransferase (EC 2.1.2.1), encoded by Kvar_1187 or Kvar_0727 or MetaCyc_GHXG_1213_MONOMER. KEGG R00945.
- L-serine + glyoxylate <-> glycine + 3-hydroxypyruvate in the intracellular. L-Serine:glyoxylate aminotransferase (EC 2.6.1.45), encoded by Kvar_1187. KEGG R00588.
- 3-hydroxypyruvate <-> 2-hydroxy-3-oxopropanoate in the intracellular. hydroxypyruvate aldose-ketose-isomerase (EC 5.3.1.22), encoded by Kvar_1114 or Kvar_2741 or Kvar_3230 or MetaCyc_GHXG_1135_MONOMER or MetaCyc_GHXG_2788_MONOMER. KEGG R01394.
- H(+) + NADH(2-) + glycolaldehyde <-> ethylene glycol + NAD(+) in the intracellular. 1,2-Ethanediol:NAD+ oxidoreductase (EC 1.1.1.77), encoded by Kvar_0903 or MetaCyc_GHXG_919_MONOMER or MetaCyc_GHXG_5121_MONOMER. KEGG R01781.
- H(+) + NADH(2-) + 2-hydroxy-3-oxosuccinate(2-) <-> (2R,3S)-tartrate + NAD(+) in the intracellular. meso-tartrate:NAD+ oxidoreductase (EC 1.1.1.93, 1.3.1.7), encoded by Kvar_3059 or Kvar_3364. KEGG R02544, R02545.
- H(+) + NADH(2-) + 2-hydroxy-3-oxosuccinate(2-) <-> NAD(+) + L-tartrate in the intracellular. R06180 (EC 1.1.1.93), encoded by Kvar_3059 or Kvar_3364. KEGG R06180.
- H2O + oxaloacetate <-> L-tartrate in the intracellular. (R,R)-tartrate hydro-lyase (oxaloacetate-forming) (EC 4.2.1.32, 4.2.1.81), encoded by Kvar_0459 or Kvar_0460 or MetaCyc_GHXG_465_MONOMER or MetaCyc_GHXG_466_MONOMER. KEGG R00339.
- H(+) + L-glutamine zwitterion + ADP + phosphate <-> NH4(+) + ATP + L-glutamate in the intracellular. L-Glutamate:ammonia ligase (ADP-forming) (EC 6.3.1.2), encoded by Kvar_5045 or Kvar_2698 or MetaCyc_GHXG_5154_MONOMER. KEGG R00253.
- 2 H(+) + 2 reduced ferredoxin + 2-oxoglutarate + L-glutamine zwitterion <-> 2 oxidized ferredoxin + 2 L-glutamate in the intracellular. L-glutamate:ferredoxin oxidoreductase (transaminating) (EC 1.4.7.1), encoded by MetaCyc_GHXG_480_MONOMER or MetaCyc_GHXG_1279_MONOMER or MetaCyc_GHXG_481_MONOMER. KEGG R00021.
- 2 H2O + dioxygen <-> 2 hydrogen peroxide in the intracellular. hydrogen-peroxide:hydrogen-peroxide oxidoreductase (EC 1.11.1.21, 1.11.1.6), encoded by Kvar_3078 or MetaCyc_GHXG_2529_MONOMER or MetaCyc_GHXG_3125_MONOMER or MetaCyc_GHXG_3255_MONOMER. KEGG R00009.
- 2 H(+) + 3-phospho-D-glycerate + 2-phosphonatoglycolate(3-) <-> D-ribulose 1,5-bisphosphate(4-) + dioxygen in the intracellular. D-Ribulose 1,5-bisphosphate oxygenase (EC 4.1.1.-, 4.1.1.39), encoded by Kvar_0671 or Kvar_4906. KEGG R03140.
- pyruvate + glyoxylate <-> 4-hydroxy-2-oxoglutarate(2-) in the intracellular. 4-hydroxy-2-oxoglutarate glyoxylate-lyase (pyruvate-forming) (EC 4.1.1.3, 4.1.2.14, 4.1.3.16), encoded by Kvar_1744. KEGG R00470.
- H2O + cis-aconitate(3-) <-> citrate in the intracellular. citrate hydro-lyase (cis-aconitate-forming) (EC 4.2.1.3, 4.2.1.4), encoded by Kvar_3041 or Kvar_4258 or Kvar_4365 or MetaCyc_GHXG_3088_MONOMER or MetaCyc_GHXG_4332_MONOMER. KEGG R01325.
- H2O + acetyl-CoA(4-) + oxaloacetate <-> H(+) + CoA + citrate in the intracellular. acetyl-CoA:oxaloacetate C-acetyltransferase (thioester-hydrolysing) (EC 2.3.3.1, 2.3.3.3, 4.1.3.7), encoded by Kvar_3644 or Kvar_3891 or Kvar_4352 or Kvar_4353 or Kvar_4354 or MetaCyc_GHXG_3701_MONOMER or MetaCyc_GHXG_3955_MONOMER. KEGG R00351.
- CoA + acetoacetyl-CoA(4-) <-> 2 acetyl-CoA(4-) in the intracellular. Acetyl-CoA:acetyl-CoA C-acetyltransferase (EC 2.3.1.16, 2.3.1.9), encoded by Kvar_0802 or Kvar_2219 or Kvar_2870. KEGG R00238.
- H2O + crotonoyl-CoA(4-) <-> (R)-3-hydroxybutanoyl-CoA(4-) in the intracellular. (3R)-3-Hydroxybutanoyl-CoA hydro-lyase (EC 1.1.1.36, 4.2.1.55), no gene assigned. KEGG R03027.

Genes: Kvar_3041, Kvar_4258, Kvar_4365, MetaCyc_GHXG_3088_MONOMER, MetaCyc_GHXG_4332_MONOMER, Kvar_3644, Kvar_3891, Kvar_4352, Kvar_4353, Kvar_4354, MetaCyc_GHXG_3701_MONOMER, MetaCyc_GHXG_3955_MONOMER, Kvar_0455, MetaCyc_GHXG_1457_MONOMER, MetaCyc_GHXG_2852_MONOMER, Kvar_0802, Kvar_2219, Kvar_2870, Kvar_5045, Kvar_2698, MetaCyc_GHXG_5154_MONOMER, Kvar_0561, Kvar_0926, MetaCyc_GHXG_569_MONOMER, MetaCyc_GHXG_942_MONOMER, Kvar_1187, Kvar_0727, MetaCyc_GHXG_1213_MONOMER, Kvar_1089, Kvar_3058, Kvar_3325, Kvar_4342, MetaCyc_GHXG_3105_MONOMER, Kvar_4851, MetaCyc_GHXG_4936_MONOMER, Kvar_1114, Kvar_2741, Kvar_3230, MetaCyc_GHXG_1135_MONOMER, MetaCyc_GHXG_2788_MONOMER, Kvar_1744, Kvar_4850, Kvar_1975, MetaCyc_GHXG_2019_MONOMER, Kvar_2184, Kvar_2438, Kvar_2439, Kvar_2440, Kvar_4765, Kvar_5032, Kvar_5033, Kvar_5034, Kvar_5035, MetaCyc_GHXG_2228_MONOMER, MetaCyc_GHXG_2486_MONOMER, MetaCyc_GHXG_2487_MONOMER, MetaCyc_GHXG_5143_MONOMER, MetaCyc_GHXG_5144_MONOMER, Kvar_2858, MetaCyc_GHXG_2905_MONOMER, Kvar_0903, MetaCyc_GHXG_919_MONOMER, MetaCyc_GHXG_5121_MONOMER, Kvar_0560, MetaCyc_GHXG_568_MONOMER, Kvar_3059, Kvar_3364, Kvar_0459, Kvar_0460, MetaCyc_GHXG_465_MONOMER, MetaCyc_GHXG_466_MONOMER, Kvar_0345, MetaCyc_GHXG_346_MONOMER, Kvar_0728, MetaCyc_GHXG_741_MONOMER, Kvar_3078, MetaCyc_GHXG_2529_MONOMER, MetaCyc_GHXG_3125_MONOMER, MetaCyc_GHXG_3255_MONOMER, Kvar_0671, Kvar_4906, MetaCyc_GHXG_480_MONOMER, MetaCyc_GHXG_1279_MONOMER, MetaCyc_GHXG_481_MONOMER, MetaCyc_GHXG_3693_MONOMER